Ubiquinone and other terpenoid-quinone biosynthesis - Exiguobacterium sp. MH3
KEGG pathway exm00130
Organism: Exiguobacterium sp. MH3 (Prokaryotes > Bacteria > Bacilli > Exiguobacterium)
Genes are placed on KEGG's reference pathway by orthology. The organism may not use every step.
Class: Metabolism > Metabolism of cofactors and vitamins

Ubiquinone (UQ), also called coenzyme Q, and plastoquinone (PQ) are electron carriers in oxidative phosphorylation and photosynthesis, respectively. The quinoid nucleus of ubiquinone is derived from the shikimate pathway; 4-hydroxybenzoate is directly formed from chorismate in bacteria, while it can be formed from either chorismate or tyrosine in yeast. The following biosynthesis of terpenoid moiety involves reactions of prenylation, decarboxylation, and three hydroxylations alternating with three methylations. The order of these reactions are somewhat different between bacteria and yeast. Phylloquinone (vitamin K1), menaquinone (vitamin K2), and tocopherol (vitamin E) are fat-soluble vitamins. Phylloquinone is a compound present in all photosynthetic plants serving as a cofactor for photosystem I-mediated electron transport. Menaquinone is an obligatory component of the electron-transfer pathway in bacteria.

[Menaquinone biosynthesis, chorismate (+ polyprenyl-PP) => menaquinol (module M00116, partly present)]
Step 1: Chorismate <=> Isochorismate (R01717, EC 5.4.4.2). Catalysed by menaquinone-specific isochorismate synthase: U719_03275.
Step 2: Isochorismate => 2-Succinyl-5-enolpyruvyl-6-hydroxy-3-cyclohexene-1-carboxylate. Isochorismate + 2-Oxoglutarate <=> 2-Succinyl-5-enolpyruvyl-6-hydroxy-3-cyclohexene-1-carboxylate + CO2 (R08165, EC 2.2.1.9). Catalysed by 2-succinyl-5-enolpyruvyl-6-hydroxy-3-cyclohexene-1-carboxylate synthase: U719_03270.
Step 3: 2-Succinyl-5-enolpyruvyl-6-hydroxy-3-cyclohexene-1-carboxylate => (1R,6R)-6-Hydroxy-2-succinylcyclohexa-2,4-diene-1-carboxylate. Reaction R08166. No gene is listed for this step.
Step 4: (1R,6R)-6-Hydroxy-2-succinylcyclohexa-2,4-diene-1-carboxylate => 2-Succinylbenzoate. 2-Succinylbenzoate + H2O <=> (1R,6R)-6-Hydroxy-2-succinylcyclohexa-2,4-diene-1-carboxylate (R04031, EC 4.2.1.113). Catalysed by o-succinylbenzoate synthase: U719_03250.
Step 5: 2-Succinylbenzoate => 2-Succinylbenzoyl-CoA. ATP + 2-Succinylbenzoate + CoA <=> AMP + Diphosphate + 2-Succinylbenzoyl-CoA (R04030, EC 6.2.1.26). Catalysed by o-succinylbenzoate---CoA ligase: U719_03255.
Step 6: 2-Succinylbenzoyl-CoA <=> 1,4-Dihydroxy-2-naphthoyl-CoA. 2-Succinylbenzoyl-CoA <=> 1,4-Dihydroxy-2-naphthoyl-CoA + H2O (R07263, EC 4.1.3.36). Catalysed by naphthoate synthase: U719_03260.
Step 7: 1,4-Dihydroxy-2-naphthoyl-CoA => 1,4-Dihydroxy-2-naphthoate. Reaction R07262. No gene is listed for this step.
Step 8: 1,4-Dihydroxy-2-naphthoate + all-trans-Polyprenyl diphosphate => Demethylmenaquinol. all-trans-Polyprenyl diphosphate + 1,4-Dihydroxy-2-naphthoate <=> Demethylmenaquinol + Diphosphate + CO2 (R10757, EC 2.5.1.74). Catalysed by 1,4-dihydroxy-2-naphthoate polyprenyltransferase: U719_03280.
Step 9: Demethylmenaquinol => Menaquinol. Demethylmenaquinol + S-Adenosyl-L-methionine <=> Menaquinol + S-Adenosyl-L-homocysteine (R09736, EC 2.1.1.163). Catalysed by demethylmenaquinone methyltransferase / 2-methoxy-6-polyprenyl-1,4-benzoquinol methylase: U719_10215.

[Further reactions]
* 2-Methoxy-6-all-trans-polyprenyl-1,4-benzoquinol => 5-Methoxy-2-methyl-3-(all-trans-polyprenyl)benzene-1,4-diol. S-Adenosyl-L-methionine + 2-Methoxy-6-all-trans-polyprenyl-1,4-benzoquinol <=> S-Adenosyl-L-homocysteine + 5-Methoxy-2-methyl-3-(all-trans-polyprenyl)benzene-1,4-diol (R09737, EC 2.1.1.201). Catalysed by demethylmenaquinone methyltransferase / 2-methoxy-6-polyprenyl-1,4-benzoquinol methylase: U719_10215.
* Phylloquinone => Phylloquinol. Phylloquinone + NADH + H+ <=> Phylloquinol + NAD+ (R03816, EC 1.6.5.2). Catalysed by NAD(P)H dehydrogenase (quinone): U719_15045; NAD(P)H dehydrogenase (quinone): U719_00810.
* Menaquinone => Menaquinol. Menaquinone + H+ + NADH <=> Menaquinol + NAD+ (R02964, EC 1.6.5.2). Catalysed by NAD(P)H dehydrogenase (quinone): U719_15045; NAD(P)H dehydrogenase (quinone): U719_00810.
* 2-Polyprenyl-6-methoxy-1,4-benzoquinone + S-Adenosyl-L-methionine <=> 2-Polyprenyl-3-methyl-6-methoxy-1,4-benzoquinone + S-Adenosyl-L-homocysteine (R08774). Catalysed by demethylmenaquinone methyltransferase / 2-methoxy-6-polyprenyl-1,4-benzoquinol methylase: U719_10215.

[Compounds on the reference map, across all species]
L-Tyrosine; 4-Hydroxybenzoate; p-Coumaroyl-CoA; Chorismate; Geranyl diphosphate; Geranylgeranyl diphosphate; Ubiquinol; trans-Cinnamate; Homogentisate; 4-Coumarate; Menaquinone; Isochorismate; 3-(4-Hydroxyphenyl)pyruvate; Phylloquinone; alpha-Tocopherol; gamma-Tocopherol; 2-Succinylbenzoate; 4-Hydroxybenzoyl-CoA; 2-Succinylbenzoyl-CoA; Phylloquinol; 1,4-Dihydroxy-2-naphthoate; (R)-3-(4-Hydroxyphenyl)lactate; 4-(beta-D-Glucosyloxy)benzoate; all-trans-Nonaprenyl diphosphate; Phytyl diphosphate; 2-Polyprenylphenol; (1R,6R)-6-Hydroxy-2-succinylcyclohexa-2,4-diene-1-carboxylate; Menaquinol; all-trans-Polyprenyl diphosphate; 4-Hydroxy-3-polyprenylbenzoate; Vitamin K1 epoxide; Spirodilactone; Geranylhydroquinone; 2-Phytyl-1,4-naphthoquinone; delta-Tocopherol; beta-Tocopherol; alpha-Tocotrienol; beta-Tocotrienol; gamma-Tocotrienol; delta-Tocotrienol; 1,4-Dihydroxy-2-naphthoyl-CoA; 2-Methyl-6-phytylquinol; 2,3-Dimethyl-5-phytylquinol; 2-Succinyl-5-enolpyruvyl-6-hydroxy-3-cyclohexene-1-carboxylate; Plastoquinol-9; Futalosine; Dehypoxanthine futalosine; Cyclic dehypoxanthine futalosine; 1,4-Dihydroxy-6-naphthoate; Shikonin; 2-Polyprenyl-6-hydroxyphenol; 2-Polyprenyl-6-methoxyphenol; 3,4-Dihydroxy-5-polyprenylbenzoate; 3-Methoxy-4-hydroxy-5-polyprenylbenzoate; 2-Methyl-6-solanyl-1,4-benzoquinol; Geranyl-hydroxybenzoate; 3''-Hydroxy-geranylhydroquinone; Deoxyshikonin; Dihydroechinofuran; Dihydroshikonofuran; Demethylmenaquinol; 2-Methoxy-6-all-trans-polyprenyl-1,4-benzoquinol; 5-Methoxy-2-methyl-3-(all-trans-polyprenyl)benzene-1,4-diol; 2,3-Epoxymenaquinone; 6-Geranylgeranyl-2-methylbenzene-1,4-diol; 6-Geranylgeranyl-2,3-dimethylbenzene-1,4-diol; 3-[(1-Carboxyvinyl)oxy]benzoate; 6-Amino-6-deoxyfutalosine; Demethylphylloquinol; 3-Demethylubiquinol; 2-Carboxy-1,4-naphthoquinone

[Related pathways]
* Oxidative phosphorylation; Phenylalanine, tyrosine and tryptophan biosynthesis; Terpenoid backbone biosynthesis
